BiGGr 562_50211: Glyoxylate Metabolism
Organism: Escherichia coli (genome 562.50211)
5 reactions and 4 genes.
The model file names no subsystems; reactions are grouped by the subsystem or pathway that their identifiers have in BiGG, VMH, KEGG or MetaCyc, so a group may be only a fragment of its pathway.

1. glycerate kinase, EC 2.7.1.31
   ATP(4-) + D-glycerate => 3-phosphonato-D-glycerate(3-) + ADP(3-) + hydron  (cytosol)
   Genes: EGPMNBGA_02185
   Rhea 23516

2. glyoxalate carboligase, EC 4.1.1.47
   2 glyoxylate + hydron => 2-hydroxy-3-oxopropanoate + CO2  (cytosol)
   Genes: EGPMNBGA_02191
   Rhea 10136

3. Glycolate dehydrogenase (NAD), EC 1.1.1.26, 1.1.1.29, 1.1.1.79
   glyoxylate + hydron + NADH(2-) => glycolate + NAD(1-)  (cytosol)
   Genes: EGPMNBGA_03682 or EGPMNBGA_01631
   Rhea 18229

4. Glycolate dehydrogenase (NADP), EC 1.1.1.79
   glyoxylate + hydron + NADPH(4-) => glycolate + NADP(3-)  (cytosol)
   Genes: EGPMNBGA_01631 or EGPMNBGA_03682
   Rhea 10992

5. Dehydroglycine Hydratase
   dehydroglycinate + H2O + hydron => glyoxylate + ammonium  (cytosol)
   Genes: none (spontaneous)
   Rhea 33347

Genes: EGPMNBGA_02191, EGPMNBGA_03682, EGPMNBGA_01631, EGPMNBGA_02185